Glutathione metabolism in Lacticaseibacillus paracasei ATCC 334
Subsystem of KBase model GCF_000014525.1, a genome-scale metabolic model of Lacticaseibacillus paracasei ATCC 334. It holds 3 reactions and 3 genes.
The model file names no subsystems; reactions are grouped by the subsystem or pathway that their identifiers have in BiGG, VMH, KEGG or MetaCyc, so a group may be only a fragment of its pathway.

1. L-cysteinylglycine dipeptidase (rxn00650_c0), EC 3.4.11.1, 3.4.11.2, 3.4.11.23
   H2O + Cys-Gly <=> Glycine + L-Cysteine  (cytosol)
   Genes: LSEI_1088 or LSEI_1643

2. L-Glutamate:L-cysteine gamma-ligase (ADP-forming) (rxn00646_c0), EC 6.3.2.2
   ATP + L-Glutamate + L-Cysteine => ADP + Phosphate + H+ + gamma-Glutamylcysteine  (cytosol)
   Genes: LSEI_1196

3. glutathione gamma-glutamylaminopeptidase (rxn00350_c0), EC 2.3.2.2, 3.4.19.13
   L-Glutamate + Cys-Gly => H2O + GSH  (cytosol)

Genes: LSEI_1196, LSEI_1088, LSEI_1643